# Cardiolipin Biosynthesis CL(i-12:0/i-18:0/i-16:0/18:2(9Z,11Z)) (SMP0053181, PW054089)

Organism: Homo sapiens
Category: Disease

## Description
Cardiolipin (CL) is an important component of the inner mitochondrial membrane where it constitutes about 20% of the total lipid composition. It is essential for the optimal function of numerous enzymes that are involved in mitochondrial energy metabolism. (Wikipedia) Cardiolipin biosynthesis occurs mainly in the mitochondria, but there also exists an alternative synthesis route for CDP-diacylglycerol that takes place in the endoplasmic reticulum. This second route may supplement this pathway. All membrane-localized enzymes are coloured dark green in the image. First, dihydroxyacetone phosphate (or glycerone phosphate) from glycolysis is used by the cytosolic enzyme glycerol-3-phosphate dehydrogenase [NAD(+)] to synthesize sn-glycerol 3-phosphate. Second, the mitochondrial outer membrane enzyme glycerol-3-phosphate acyltransferase esterifies an acyl-group to the sn-1 position of sn-glycerol 3-phosphate to form 1-acyl-sn-glycerol 3-phosphate (lysophosphatidic acid or LPA). Third, the enzyme 1-acyl-sn-glycerol-3-phosphate acyltransferase converts LPA into phosphatidic acid (PA or 1,2-diacyl-sn-glycerol 3-phosphate) by esterifying an acyl-group to the sn-2 position of the glycerol backbone. PA is then transferred to the inner mitochondrial membrane to continue cardiolipin synthesis. Fourth, magnesium-dependent phosphatidate cytidylyltransferase catalyzes the conversion of PA into CDP-diacylglycerol. Fifth, CDP-diacylglycerol--glycerol-3-phosphate 3-phosphatidyltransferase synthesizes phosphatidylglycerophosphate (PGP). Sixth, phosphatidylglycerophosphatase and protein-tyrosine phosphatase dephosphorylates PGP to form phosphatidylglycerol (PG). Last, cardiolipin synthase catalyzes the synthesis of cardiolipin by transferring a phosphatidyl group from a second CDP-diacylglycerol to PG. It requires a divalent metal cation cofactor. Newly synthesized cardiolipins undergo remodeling, a process carried out by the enzyme tafazzin. A mutated tafazzin gene disrupts this post-synthetic remodeling and causes Barth syndrome (BTHS), an X-linked human disease (PMID: 16973164). BTHS patients seem to lack acyl specificity and consequently, many potential cardiolipin species can exist (PMID: 16226238).

## Proteins
Phosphatidate cytidylyltransferase 2 (CDS2, O95674); Cardiolipin synthase (CRLS1, Q9UJA2); CDP-diacylglycerol--glycerol-3-phosphate 3-phosphatidyltransferase, mitochondrial (PGS1, Q32NB8); Glycerol-3-phosphate acyltransferase 1, mitochondrial (GPAM, Q9HCL2); Glycerol-3-phosphate dehydrogenase [NAD(+)], cytoplasmic (GPD1, P21695); Phosphatidylglycerophosphatase and protein-tyrosine phosphatase 1 (PTPMT1, Q8WUK0); 1-acyl-sn-glycerol-3-phosphate acyltransferase epsilon (AGPAT5, Q9NUQ2)

## Metabolites
CDP-DG(i-12:0/i-18:0); CDP-DG(i-16:0/18:2(9Z,11Z)); CL(i-12:0/i-18:0/i-16:0/18:2(9Z,11Z)); Coenzyme A; Cytidine monophosphate; Cytidine triphosphate; Dihydroxyacetone phosphate; Glycerol 3-phosphate; Hydrogen Ion; Isododecanoyl-CoA; Isooctadecanoyl-CoA; LPA(i-12:0/0:0); NAD; NADH; PA(i-12:0/i-18:0); PG(i-12:0/i-18:0); PGP(i-12:0/i-18:0); Phosphate; Pyrophosphate; Water

## Reactions and transport
1. NADH + Dihydroxyacetone phosphate + Hydrogen Ion => NAD + Glycerol 3-phosphate; catalyst: Glycerol-3-phosphate dehydrogenase [NAD(+)], cytoplasmic (GPD1)
2. Isododecanoyl-CoA + Glycerol 3-phosphate => Coenzyme A + LPA(i-12:0/0:0); catalyst: Glycerol-3-phosphate acyltransferase 1, mitochondrial (GPAM)
3. LPA(i-12:0/0:0) + Isooctadecanoyl-CoA => Coenzyme A + PA(i-12:0/i-18:0); catalyst: 1-acyl-sn-glycerol-3-phosphate acyltransferase epsilon (AGPAT5)
4. Cytidine triphosphate + PA(i-12:0/i-18:0) => CDP-DG(i-12:0/i-18:0) + Pyrophosphate; catalyst: Phosphatidate cytidylyltransferase 2 (CDS2); EC 2.7.7.41
5. CDP-DG(i-12:0/i-18:0) + Glycerol 3-phosphate => Cytidine monophosphate + PGP(i-12:0/i-18:0); catalyst: CDP-diacylglycerol--glycerol-3-phosphate 3-phosphatidyltransferase, mitochondrial (PGS1); EC 2.7.8.5
6. Water + PGP(i-12:0/i-18:0) => PG(i-12:0/i-18:0) + Phosphate; catalyst: Phosphatidylglycerophosphatase and protein-tyrosine phosphatase 1 (PTPMT1)
7. CDP-DG(i-16:0/18:2(9Z,11Z)) + PG(i-12:0/i-18:0) => Cytidine monophosphate + CL(i-12:0/i-18:0/i-16:0/18:2(9Z,11Z)); catalyst: Cardiolipin synthase (CRLS1)

## Linked pathways
Glycolysis via Dihydroxyacetone phosphate

## References
PMID 16678169, PMID 21173190, PMID 22409430, PMID 18238778, PMID 16460752, PMID 24549054, PMID 7772607, PMID 14702039, PMID 17974005